Nitrogen metabolism in Staphylococcus aureus subsp. aureus NCTC 8325
Subsystem of 93061.132 (emmamglass/PATHGENN), a genome-scale metabolic model of Staphylococcus aureus subsp. aureus NCTC 8325. It holds 4 reactions and 11 genes.
The model file names no subsystems; reactions are grouped by the subsystem or pathway that their identifiers have in BiGG, VMH, KEGG or MetaCyc, so a group may be only a fragment of its pathway.
The model names genes by KEGG entries, such as mfs:MFS40622_1279. These are probably homologs, not this organism's own genes.

reaction | equation | compartment | EC | gene rule | PMID
reduced ferredoxin:dinitrogen oxidoreductase (ATP-hydrolysing) | N2 + 8 Reducedferredoxin + 16 H2O + 16 ATP <=> 8 Oxidizedferredoxin + H2 + 16 ADP + 16 Phosphate + 2 NH3 + 6 H+ | cytosol | 1.18.6.1 | mfs:MFS40622_1279 | -
ATP:carbamate phosphotransferase | Carbamate + ATP <=> ADP + Carbamoylphosphate | cytosol | 2.7.2.2 | haxi:HAALTHF_04080n or sac:SACOL2654 or sau:SA1045 or sah:SaurJH1_1253 or sas:SAS1137 | -
ethylnitronate:oxygen 2-oxidoreductase (nitrite-forming) | Ethylnitronate + O2 + H+ + FMNH2 <=> H2O + FMN + Acetaldehyde + Nitrite | cytosol | 1.13.12.16 | sac:SACOL0922 | -
ammonium-hydroxide:NADP+ oxidoreductase | 3 NADH + 4 H+ + Nitrite => NH4OH + H2O + 3 NAD | cytosol | 1.7.1.4 | tma:TM0754 or sac:SACOL2397 or sac:SACOL2398 or psyt:DSAG12_01131 | -